Starch and sucrose metabolism in Mitsuokella multacida
Subsystem of 52226.0 (lanl/friendlyNets), a genome-scale metabolic model of Mitsuokella multacida. It holds 8 reactions and 7 genes.
The model file names no subsystems; reactions are grouped by the subsystem or pathway that their identifiers have in BiGG, VMH, KEGG or MetaCyc, so a group may be only a fragment of its pathway.

1. ATP:alpha-D-glucose-1-phosphate adenylyltransferase, EC 2.7.7.27
   ATP + Glucose-1-phosphate -> ADPglucose + PPi  (cytosol)
   Genes: WP_118175469.1 and WP_118175467.1

2. alpha,alpha-Trehalose-6-phosphate phosphoglucohydrolase, EC 3.2.1.122, 3.2.1.93
   Trehalose 6-phosphate + H2O <-> D-glucose-6-phosphate + D-Glucose  (cytosol)
   Genes: WP_259324139.1

3. Amylomaltase (maltotetraose), EC 2.4.1.25, 2.4.1.8, 3.2.1.20
   Maltose + Maltotetraose <-> D-Glucose + Maltopentaose  (cytosol)
   Genes: WP_182405884.1

4. Maltose:phosphate 1-beta-D-glucosyltransferase, EC 2.4.1.8
   Phosphate + Maltose <-> beta-D-Glucose 1-phosphate + D-Glucose  (cytosol)
   Genes: WP_182405886.1

5. Amylomaltase (maltopentaose), EC 2.4.1.25, 2.4.1.8, 3.2.1.20
   Maltose + Maltopentaose <-> Maltohexaose + D-Glucose  (cytosol)
   Genes: WP_182405884.1

6. Amylomaltase (maltotriose), EC 2.4.1.25, 2.4.1.8, 3.2.1.20
   Amylotriose + Maltose <-> D-Glucose + Maltotetraose  (cytosol)
   Genes: WP_182405884.1

7. Maltodextrin glucosidase (maltotriose), EC 2.4.1.8, 3.2.1.20
   H2O + Amylotriose <-> D-Glucose + Maltose  (cytosol)
   Genes: WP_118176044.1

8. maltose glucohydrolase, EC 3.2.1.20
   H2O + Maltose -> 2 D-Glucose  (cytosol)
   Genes: WP_118176041.1 or WP_118176044.1